Inositol catabolism in Bacillus anthracis str. Ames
Subsystem of Bacillus anthracis str. Ames SEED model (ModelSEED/ProjectNotebooks), a genome-scale metabolic model of Bacillus anthracis str. Ames. It holds 8 reactions and 8 genes.

1. 1D-myo-Inositol 3-phosphate phosphahydrolase, EC 3.1.3.25
   H2O + Inositol 3-phosphate -> Phosphate + H+ + L-Inositol  (cytosol)
   Genes: peg.3834

2. myo-Inositol 4-phosphate phosphahydrolase, EC 3.1.3.25
   H2O + Inositol 4-phosphate -> Phosphate + H+ + L-Inositol  (cytosol)
   Genes: peg.3834

3. 2,4,6/3,5-Pentahydroxycyclohexanone hydro-lyase, EC 4.2.1.44
   2-Inosose -> H2O + DKDI  (cytosol)
   Genes: peg.5500

4. rxn12147, EC 3.7.1.-, 3.7.1.22
   H2O + DKDI -> H+ + 5-Deoxy glucuronic acid  (cytosol)
   Genes: peg.2314

5. rxn12146, EC 5.3.1.-
   5-Deoxy glucuronic acid <-> DKH  (cytosol)
   Genes: peg.2316

6. ATP:5-dehydro-2-deoxy-D-gluconate 6-phosphotransferase, EC 2.7.1.92
   ATP + DKH <-> ADP + DKHP  (cytosol)
   Genes: peg.2312 and peg.2316

7. 5-Dehydro-2-deoxy-D-glyconate-6-phosphate, EC 4.1.2.29
   DKHP <-> Glycerone-phosphate + 3-Oxopropanoate  (cytosol)
   Genes: peg.2315

8. 3-Oxopropanoate:NAD+ oxidoreductase (decarboxylating,, EC 1.2.1.18
   NAD + CoA + 3-Oxopropanoate <-> NADH + CO2 + Acetyl-CoA  (cytosol)
   Genes: (peg.2164) or (peg.2313)